De Novo Triacylglycerol Biosynthesis TG(18:2(9Z,12Z)/20:3(8Z,11Z,14Z)/20:3(8Z,11Z,14Z)) (SMP0075520, PW076536)

Organism: Bos taurus
Category: Metabolic

Summary:
A triglyceride (TG, triacylglycerol, TAG, or triacylglyceride) is an ester derived from glycerol and three fatty acids. Triglycerides are the main constituents of body fat in humans and other animals, as well as vegetable fat. They are also present in the blood to enable the bidirectional transference of adipose fat and blood glucose from the liver, and are a major component of human skin oils (Wikipedia). De novo biosynthesis of triglycerides is also known as the phosphatidic acid pathway, and it is mainly associated with the liver and adipose tissue. All membrane-localized enzymes are coloured dark green in the image. First, dihydroxyacetone phosphate (or glycerone phosphate) from glycolysis is used by the cytosolic enzyme glycerol-3-phosphate dehydrogenase [NAD(+)] to synthesize sn-glycerol 3-phosphate. Second, the mitochondrial outer membrane enzyme glycerol-3-phosphate acyltransferase esterifies an acyl-group to the sn-1 position of sn-glycerol 3-phosphate to form 1-acyl-sn-glycerol 3-phosphate (lysophosphatidic acid or LPA). The next three steps are localized to the endoplasmic reticulum membrane. The enzyme 1-acyl-sn-glycerol-3-phosphate acyltransferase converts LPA into phosphatidic acid (1,2-diacyl-sn-glycerol 3-phosphate) by esterifying an acyl-group to the sn-2 position of the glycerol backbone. Next, magnesium-dependent phosphatidate phosphatase catalyzes the conversion of phosphatidic acid into diacylglycerol. Last, the enzyme diacylglycerol O-acyltransferase synthesizes triacylglycerol from diacylglycerol and a fatty acyl-CoA.

Proteins:
Glycerol-3-phosphate dehydrogenase [NAD(+)], cytoplasmic (GPD1, Q5EA88); Dihydroxyacetone phosphate acyltransferase (GNPAT, A4IF87); Lipin 1 (LPIN1, E1BPE8); Diacylglycerol O-acyltransferase 1 (DGAT1, Q8MK44); 1-acyl-sn-glycerol-3-phosphate acyltransferase alpha (AGPAT1, Q95JH2)

Metabolites:
Coenzyme A; DG(18:2(9Z,12Z)/20:3(8Z,11Z,14Z)/0:0); Dihomo-gamma-Linolenoyl-CoA; Dihydroxyacetone phosphate; Glycerol 3-phosphate; Hydrogen Ion; LPA(18:2(9Z,12Z)/0:0); Linoleoyl-CoA; NAD; NADH; PA(18:2(9Z,12Z)/20:3(8Z,11Z,14Z)); Phosphate; TG(18:2(9Z,12Z)/20:3(8Z,11Z,14Z)/20:3(8Z,11Z,14Z)); Water

Reactions and transport:
1. NADH + Dihydroxyacetone phosphate + Hydrogen Ion => NAD + Glycerol 3-phosphate; catalyst: Glycerol-3-phosphate dehydrogenase [NAD(+)], cytoplasmic (GPD1)
2. Linoleoyl-CoA + Glycerol 3-phosphate => Coenzyme A + LPA(18:2(9Z,12Z)/0:0); catalyst: Dihydroxyacetone phosphate acyltransferase (GNPAT)
3. Transport: LPA(18:2(9Z,12Z)/0:0) [Mitochondrial Outer Membrane] => LPA(18:2(9Z,12Z)/0:0) [Endoplasmic Reticulum Membrane]
4. LPA(18:2(9Z,12Z)/0:0) + Dihomo-gamma-Linolenoyl-CoA => Coenzyme A + PA(18:2(9Z,12Z)/20:3(8Z,11Z,14Z)); catalyst: 1-acyl-sn-glycerol-3-phosphate acyltransferase alpha (AGPAT1)
5. Water + PA(18:2(9Z,12Z)/20:3(8Z,11Z,14Z)) => DG(18:2(9Z,12Z)/20:3(8Z,11Z,14Z)/0:0) + Phosphate; catalyst: Lipin 1 (LPIN1)
6. Dihomo-gamma-Linolenoyl-CoA + DG(18:2(9Z,12Z)/20:3(8Z,11Z,14Z)/0:0) => Coenzyme A + TG(18:2(9Z,12Z)/20:3(8Z,11Z,14Z)/20:3(8Z,11Z,14Z)); catalyst: Diacylglycerol O-acyltransferase 1 (DGAT1)

Linked pathways:
Glycolysis via Dihydroxyacetone phosphate